Galactose metabolism in an organism or community that the file does not name
Subsystem of AAA041L13 (joshamilton/Hamilton_acI_2017), a genome-scale metabolic model of an organism or community that the file does not name. It holds 7 reactions and 4 genes.
The model file names no subsystems; reactions are grouped by the subsystem or pathway that their identifiers have in BiGG, VMH, KEGG or MetaCyc, so a group may be only a fragment of its pathway.

reaction | equation | compartment | EC | gene rule | PMID
rxn00214_c: UDPglucose 4-epimerase | UDP-glucose ⇌ UDP-galactose | cytosol | 5.1.3.2 | AAA041L13_CDS_1683 | -
rxn00355_c: UTP:alpha-D-hexose-1-phosphate uridylyltransferase | UTP + D-Galactose 1-phosphate ⇌ UDP-galactose | cytosol | 2.7.7.10 | AAA041L13_CDS_1684 | -
rxn03838_c: rxn03838 | Manninotriose → Galactose + Melibiose | cytosol | 3.2.1.22 | AAA041L13_CDS_1685 | -
rxn00808_c: ATP:D-galactose 1-phosphotransferase | Galactose ⇌ D-Galactose 1-phosphate | cytosol | 2.7.1.6 | AAA041L13_CDS_1682 | -
rxn00817_c: alpha-D-Glucoside glucohydrolase | Melibiose ⇌ D-Glucose + Galactose | cytosol | 3.2.1.22 | AAA041L13_CDS_1685 | -
rxn02596_c: a-galactosidase (stachyose) | Stachyose → Galactose + Melitose | cytosol | 3.2.1.22 | AAA041L13_CDS_1685 | -
rxn00818_c: Raffinose galactohydrolase | Melitose → Sucrose + Galactose | cytosol | 3.2.1.22 | AAA041L13_CDS_1685 | -